propanoyl-CoA degradation II in an organism or community that the file does not name
Subsystem of DL (cumbof/muODE), a genome-scale metabolic model of an organism or community that the file does not name. It holds 5 reactions and 1 gene.

1. acyl-CoA oxidase (octadecanoyl-CoA), peroxisomal (rxn09475_c0), EC 1.3.3.6
   H+ + O2 + strcoa => H2O2 + (2E)-Octadecenoyl-CoA  (cytosol)
   Genes: CP102280_1_2307

2. acyl-CoA oxidase (hexadecanoyl-CoA), peroxisomal (rxn09476_c0), EC 1.3.3.6
   O2 + Palmitoyl-CoA => H2O2 + (2E)-Hexadecenoyl-CoA  (cytosol)
   Genes: CP102280_1_2307

3. acyl-CoA oxidase (rxn09477_c0), EC 1.3.3.6
   O2 + Myristoyl-CoA => H2O2 + (2E)-Tetradecenoyl-CoA  (cytosol)
   Genes: CP102280_1_2307

4. acyl-CoA oxidase (dodecanoyl-CoA), peroxisomal (rxn09478_c0), EC 1.3.3.6
   O2 + Lauroyl-CoA => H2O2 + (2E)-Dodecenoyl-CoA  (cytosol)
   Genes: CP102280_1_2307

5. acyl-CoA oxidase (decanoyl-CoA), peroxisomal (rxn09479_c0), EC 1.3.3.6
   O2 + Decanoyl-CoA => H2O2 + (2E)-Decenoyl-CoA  (cytosol)
   Genes: CP102280_1_2307